Chloroalkane and chloroalkene degradation in Streptococcus gallolyticus (strain ATCC 43143 / F-1867)
Subsystem of Path2Models BMID000000142072, a genome-scale metabolic model of Streptococcus gallolyticus (strain ATCC 43143 / F-1867). It holds 2 reactions and 1 gene.
The model assigns no subsystems; reactions are grouped by the KEGG pathway of their KEGG reaction, so a group may be only a fragment of its pathway. Arrows are two-way because the pipeline did not curate directions.

reaction | equation | compartment | EC | gene rule | PMID
MNXR15972_i: trans-3-Chloro-2-propene-1-ol:NAD+ oxidoreductase | H(+) + NADH(2-) + trans-3-Chloroallyl aldehyde <-> 3-chloroprop-2-en-1-ol + NAD(+) | intracellular | 1.1.1.1 | SGGB_0262 | -
MNXR15973_i: cis-3-chloro-2-propene-1-ol:NAD+ oxidoreductase | H(+) + NADH(2-) + cis-3-Chloroallyl aldehyde <-> cis-3-chloroprop-2-en-1-ol + NAD(+) | intracellular | 1.1.1.1 | SGGB_0262 | -